A KEGG organism pathway
Organism: Avibacterium paragallinarum (Prokaryotes > Bacteria > other Gammaproteobacteria > Avibacterium) (part 2 of 6)
Projected from a reference pathway through KEGG orthologs, so not all of it need apply to this organism.

Reaction sequence 8
5. Glycerone phosphate <=> D-Glyceraldehyde 3-phosphate. D-Glyceraldehyde 3-phosphate <=> Glycerone phosphate (R01015, EC 5.3.1.1). Catalysed by triosephosphate isomerase (TIM): EIA51_01210.
6. D-Glyceraldehyde 3-phosphate <=> 3-Phospho-D-glyceroyl phosphate. D-Glyceraldehyde 3-phosphate + Orthophosphate + NAD+ <=> 3-Phospho-D-glyceroyl phosphate + NADH + H+ (R01061, EC 1.2.1.12). Catalysed by glyceraldehyde 3-phosphate dehydrogenase (phosphorylating): EIA51_03175.
7. 3-Phospho-D-glyceroyl phosphate <=> 3-Phospho-D-glycerate. ATP + 3-Phospho-D-glycerate <=> ADP + 3-Phospho-D-glyceroyl phosphate (R01512, EC 2.7.2.3). Catalysed by phosphoglycerate kinase: pgk (EIA51_10340).
8. 3-Phospho-D-glycerate <=> 2-Phospho-D-glycerate. 2-Phospho-D-glycerate <=> 3-Phospho-D-glycerate (R01518, EC 5.4.2.11). Catalysed by 2,3-bisphosphoglycerate-dependent phosphoglycerate mutase: EIA51_10195.
9. 2-Phospho-D-glycerate <=> Phosphoenolpyruvate. 2-Phospho-D-glycerate <=> Phosphoenolpyruvate + H2O (R00658, EC 4.2.1.11). Catalysed by enolase 1/2/3: eno (EIA51_09630).
10. Phosphoenolpyruvate <=> Pyruvate. ATP + Pyruvate <=> ADP + Phosphoenolpyruvate (R00200, EC 2.7.1.40). Catalysed by pyruvate kinase: pyk (EIA51_04255).

Reaction sequence 9
1. L-Aspartate <=> 4-Phospho-L-aspartate. ATP + L-Aspartate <=> ADP + 4-Phospho-L-aspartate (R00480, EC 2.7.2.4). Catalysed by aspartate kinase: lysC (EIA51_03715); bifunctional aspartokinase / homoserine dehydrogenase 1: EIA51_04820.
2. 4-Phospho-L-aspartate <=> L-Aspartate 4-semialdehyde. L-Aspartate 4-semialdehyde + Orthophosphate + NADP+ <=> 4-Phospho-L-aspartate + NADPH + H+ (R02291, EC 1.2.1.11). Catalysed by aspartate-semialdehyde dehydrogenase: asd (EIA51_10585).
3. L-Aspartate 4-semialdehyde <=> (2S,4S)-4-Hydroxy-2,3,4,5-tetrahydrodipicolinate. L-Aspartate 4-semialdehyde + Pyruvate <=> (2S,4S)-4-Hydroxy-2,3,4,5-tetrahydrodipicolinate + H2O (R10147, EC 4.3.3.7). Catalysed by 4-hydroxy-tetrahydrodipicolinate synthase: EIA51_08475.
4. (2S,4S)-4-Hydroxy-2,3,4,5-tetrahydrodipicolinate <=> 2,3,4,5-Tetrahydrodipicolinate. 2,3,4,5-Tetrahydrodipicolinate + NAD+ + H2O <=> (2S,4S)-4-Hydroxy-2,3,4,5-tetrahydrodipicolinate + NADH + H+ (R04198, EC 1.17.1.8). Catalysed by 4-hydroxy-tetrahydrodipicolinate reductase: EIA51_05650. Alternatively: 2,3,4,5-Tetrahydrodipicolinate + NADP+ + H2O <=> (2S,4S)-4-Hydroxy-2,3,4,5-tetrahydrodipicolinate + NADPH + H+ (R04199, EC 1.17.1.8). Catalysed by 4-hydroxy-tetrahydrodipicolinate reductase: EIA51_05650.
5. 2,3,4,5-Tetrahydrodipicolinate <=> N-Succinyl-2-L-amino-6-oxoheptanedioate. Succinyl-CoA + 2,3,4,5-Tetrahydrodipicolinate + H2O <=> CoA + N-Succinyl-2-L-amino-6-oxoheptanedioate (R04365, EC 2.3.1.117). Catalysed by 2,3,4,5-tetrahydropyridine-2,6-dicarboxylate N-succinyltransferase: dapD (EIA51_05195).
6. N-Succinyl-2-L-amino-6-oxoheptanedioate <=> N-Succinyl-LL-2,6-diaminoheptanedioate. N-Succinyl-LL-2,6-diaminoheptanedioate + 2-Oxoglutarate <=> N-Succinyl-2-L-amino-6-oxoheptanedioate + L-Glutamate (R04475, EC 2.6.1.17). Catalysed by acetylornithine/N-succinyldiaminopimelate aminotransferase: EIA51_04125.
7. N-Succinyl-LL-2,6-diaminoheptanedioate <=> LL-2,6-Diaminoheptanedioate. N-Succinyl-LL-2,6-diaminoheptanedioate + H2O <=> Succinate + LL-2,6-Diaminoheptanedioate (R02734, EC 3.5.1.18). Catalysed by succinyl-diaminopimelate desuccinylase: dapE (EIA51_04855).
8. LL-2,6-Diaminoheptanedioate <=> meso-2,6-Diaminoheptanedioate (R02735, EC 5.1.1.7). Catalysed by diaminopimelate epimerase: EIA51_11115.
9. meso-2,6-Diaminoheptanedioate <=> L-Lysine. meso-2,6-Diaminoheptanedioate <=> L-Lysine + CO2 (R00451, EC 4.1.1.20). Catalysed by diaminopimelate decarboxylase: lysA (EIA51_00360).

Reaction sequence 10
1. L-Glutamate <=> L-Glutamyl-tRNA(Glu). tRNA(Glu) + L-Glutamate + ATP <=> L-Glutamyl-tRNA(Glu) + Diphosphate + AMP (R05578, EC 6.1.1.17). Catalysed by glutamyl-tRNA synthetase: EIA51_02470.
2. L-Glutamyl-tRNA(Glu) <=> (S)-4-Amino-5-oxopentanoate. L-Glutamyl-tRNA(Glu) + NADPH + H+ <=> (S)-4-Amino-5-oxopentanoate + tRNA(Glu) + NADP+ (R04109, EC 1.2.1.70). Catalysed by glutamyl-tRNA reductase: EIA51_05695.
3. (S)-4-Amino-5-oxopentanoate <=> 5-Aminolevulinate. 5-Aminolevulinate <=> (S)-4-Amino-5-oxopentanoate (R02272, EC 5.4.3.8). Catalysed by glutamate-1-semialdehyde 2,1-aminomutase: hemL (EIA51_04055).
4. 5-Aminolevulinate <=> Porphobilinogen. 2 5-Aminolevulinate <=> Porphobilinogen + 2 H2O (R00036, EC 4.2.1.24). Catalysed by porphobilinogen synthase: hemB (EIA51_02755).
5. Porphobilinogen <=> Hydroxymethylbilane. 4 Porphobilinogen + H2O <=> Hydroxymethylbilane + 4 Ammonia (R00084, EC 2.5.1.61). Catalysed by hydroxymethylbilane synthase: EIA51_11190.
6. Hydroxymethylbilane <=> Uroporphyrinogen III. Hydroxymethylbilane <=> Uroporphyrinogen III + H2O (R03165, EC 4.2.1.75). Catalysed by uroporphyrinogen-III synthase: EIA51_11185.
7. Uroporphyrinogen III <=> Coproporphyrinogen III. Uroporphyrinogen III <=> Coproporphyrinogen III + 4 CO2 (R03197, EC 4.1.1.37). Catalysed by uroporphyrinogen decarboxylase: EIA51_00910.
8. Coproporphyrinogen III <=> Protoporphyrinogen IX. Coproporphyrinogen III + 2 S-Adenosyl-L-methionine <=> Protoporphyrinogen IX + 2 CO2 + 2 L-Methionine + 2 5'-Deoxyadenosine (R06895, EC 1.3.98.3). Catalysed by oxygen-independent coproporphyrinogen III oxidase: hemN (EIA51_01155).
9. Protoporphyrinogen IX <=> Protoporphyrin. Protoporphyrinogen IX + 3 Quinone <=> Protoporphyrin + 3 Hydroquinone (R09489, EC 1.3.5.3). Catalysed by menaquinone-dependent protoporphyrinogen oxidase: EIA51_10175.
10. Protoporphyrin <=> Heme. Protoporphyrin + Fe2+ <=> Heme + 2 H+ (R00310, EC 4.98.1.1). Catalysed by protoporphyrin/coproporphyrin ferrochelatase: EIA51_06745.

Reaction sequence 11
1. Malonyl-[acyl-carrier protein] <=> Malonyl-[acp] methyl ester. S-Adenosyl-L-methionine + Malonyl-[acyl-carrier protein] <=> S-Adenosyl-L-homocysteine + Malonyl-[acp] methyl ester (R09543, EC 2.1.1.197). Catalysed by malonyl-CoA O-methyltransferase: bioC (EIA51_03130).
2. Malonyl-[acp] methyl ester <=> 3-Ketoglutaryl-[acp] methyl ester. Malonyl-[acp] methyl ester + Malonyl-[acyl-carrier protein] <=> 3-Ketoglutaryl-[acp] methyl ester + CO2 + Acyl-carrier protein (R10115, EC 2.3.1.41). Catalysed by 3-oxoacyl-[acyl-carrier-protein] synthase I: EIA51_04415.
3. 3-Ketoglutaryl-[acp] methyl ester <=> 3-Hydroxyglutaryl-[acp] methyl ester. 3-Ketoglutaryl-[acp] methyl ester + NADPH + H+ <=> 3-Hydroxyglutaryl-[acp] methyl ester + NADP+ (R10116, EC 1.1.1.100). Catalysed by 3-oxoacyl-[acyl-carrier protein] reductase: fabG.
4. 3-Hydroxyglutaryl-[acp] methyl ester <=> Enoylglutaryl-[acp] methyl ester. 3-Hydroxyglutaryl-[acp] methyl ester <=> Enoylglutaryl-[acp] methyl ester + H2O (R10117, EC 4.2.1.59). Catalysed by 3-hydroxyacyl-[acyl-carrier-protein] dehydratase: fabZ.
5. Enoylglutaryl-[acp] methyl ester <=> Glutaryl-[acp] methyl ester. Enoylglutaryl-[acp] methyl ester + NADPH + H+ <=> Glutaryl-[acp] methyl ester + NADP+ (R10118, EC 1.3.1.10). Catalysed by enoyl-[acyl-carrier protein] reductase I: EIA51_04925.
6. Glutaryl-[acp] methyl ester <=> 3-Ketopimeloyl-[acp] methyl ester. Glutaryl-[acp] methyl ester + Malonyl-[acyl-carrier protein] <=> 3-Ketopimeloyl-[acp] methyl ester + CO2 + Acyl-carrier protein (R10119, EC 2.3.1.41). Catalysed by 3-oxoacyl-[acyl-carrier-protein] synthase I: EIA51_04415.
7. 3-Ketopimeloyl-[acp] methyl ester <=> 3-Hydroxypimeloyl-[acp] methyl ester. 3-Ketopimeloyl-[acp] methyl ester + NADPH + H+ <=> 3-Hydroxypimeloyl-[acp] methyl ester + NADP+ (R10120, EC 1.1.1.100). Catalysed by 3-oxoacyl-[acyl-carrier protein] reductase: fabG.
8. 3-Hydroxypimeloyl-[acp] methyl ester <=> Enoylpimeloyl-[acp] methyl ester. 3-Hydroxypimeloyl-[acp] methyl ester <=> Enoylpimeloyl-[acp] methyl ester + H2O (R10121, EC 4.2.1.59). Catalysed by 3-hydroxyacyl-[acyl-carrier-protein] dehydratase: fabZ.
9. Enoylpimeloyl-[acp] methyl ester <=> Pimeloyl-[acyl-carrier protein] methyl ester. Enoylpimeloyl-[acp] methyl ester + NADPH + H+ <=> Pimeloyl-[acyl-carrier protein] methyl ester + NADP+ (R10122, EC 1.3.1.10). Catalysed by enoyl-[acyl-carrier protein] reductase I: EIA51_04925.
10. Pimeloyl-[acyl-carrier protein] methyl ester <=> Pimeloyl-[acyl-carrier protein]. Pimeloyl-[acyl-carrier protein] methyl ester + H2O <=> Pimeloyl-[acyl-carrier protein] + Methanol (R09725, EC 3.1.1.85). Catalysed by pimeloyl-[acyl-carrier protein] methyl ester esterase: EIA51_03135.

Reaction sequence 12
1. Chorismate <=> Isochorismate (R01717, EC 5.4.4.2). Catalysed by menaquinone-specific isochorismate synthase: EIA51_03775.
2. Isochorismate <=> 2-Succinyl-5-enolpyruvyl-6-hydroxy-3-cyclohexene-1-carboxylate. Isochorismate + 2-Oxoglutarate <=> 2-Succinyl-5-enolpyruvyl-6-hydroxy-3-cyclohexene-1-carboxylate + CO2 (R08165, EC 2.2.1.9). Catalysed by 2-succinyl-5-enolpyruvyl-6-hydroxy-3-cyclohexene-1-carboxylate synthase: EIA51_03780.
3. 2-Succinyl-5-enolpyruvyl-6-hydroxy-3-cyclohexene-1-carboxylate <=> (1R,6R)-6-Hydroxy-2-succinylcyclohexa-2,4-diene-1-carboxylate. 2-Succinyl-5-enolpyruvyl-6-hydroxy-3-cyclohexene-1-carboxylate <=> (1R,6R)-6-Hydroxy-2-succinylcyclohexa-2,4-diene-1-carboxylate + Pyruvate (R08166, EC 4.2.99.20). Catalysed by 2-succinyl-6-hydroxy-2,4-cyclohexadiene-1-carboxylate synthase: EIA51_03785.
4. (1R,6R)-6-Hydroxy-2-succinylcyclohexa-2,4-diene-1-carboxylate <=> 2-Succinylbenzoate. 2-Succinylbenzoate + H2O <=> (1R,6R)-6-Hydroxy-2-succinylcyclohexa-2,4-diene-1-carboxylate (R04031, EC 4.2.1.113). Catalysed by o-succinylbenzoate synthase: EIA51_11095.
5. 2-Succinylbenzoate <=> 2-Succinylbenzoyl-CoA. ATP + 2-Succinylbenzoate + CoA <=> AMP + Diphosphate + 2-Succinylbenzoyl-CoA (R04030, EC 6.2.1.26). Catalysed by o-succinylbenzoate---CoA ligase: EIA51_07325.
6. 2-Succinylbenzoyl-CoA <=> 1,4-Dihydroxy-2-naphthoyl-CoA. 2-Succinylbenzoyl-CoA <=> 1,4-Dihydroxy-2-naphthoyl-CoA + H2O (R07263, EC 4.1.3.36). Catalysed by naphthoate synthase: menB (EIA51_11105).
7. 1,4-Dihydroxy-2-naphthoyl-CoA <=> 1,4-Dihydroxy-2-naphthoate. 1,4-Dihydroxy-2-naphthoyl-CoA + H2O <=> 1,4-Dihydroxy-2-naphthoate + CoA (R07262, EC 3.1.2.28). Catalysed by 1,4-dihydroxy-2-naphthoyl-CoA hydrolase: EIA51_06740.
8. 1,4-Dihydroxy-2-naphthoate + all-trans-Polyprenyl diphosphate <=> Demethylmenaquinol. all-trans-Polyprenyl diphosphate + 1,4-Dihydroxy-2-naphthoate <=> Demethylmenaquinol + Diphosphate + CO2 (R10757, EC 2.5.1.74). Catalysed by 1,4-dihydroxy-2-naphthoate polyprenyltransferase: EIA51_02800.
9. Demethylmenaquinol <=> Menaquinol. Demethylmenaquinol + S-Adenosyl-L-methionine <=> Menaquinol + S-Adenosyl-L-homocysteine (R09736, EC 2.1.1.163). Catalysed by demethylmenaquinone methyltransferase / 2-methoxy-6-polyprenyl-1,4-benzoquinol methylase: ubiE (EIA51_02785).

Reaction sequence 13 (genes listed for only part of it)
1. L-Aspartate <=> 4-Phospho-L-aspartate. Reaction R00480 (lysC, EIA51_04820), as in step 1 of reaction sequence 9.
2. 4-Phospho-L-aspartate <=> L-Aspartate 4-semialdehyde. Reaction R02291 (asd), as in step 2 of reaction sequence 9.
3. L-Aspartate 4-semialdehyde <=> L-Homoserine. L-Homoserine + NAD+ <=> L-Aspartate 4-semialdehyde + NADH + H+ (R01773, EC 1.1.1.3). Catalysed by bifunctional aspartokinase / homoserine dehydrogenase 1: EIA51_04820. Alternatively: L-Homoserine + NADP+ <=> L-Aspartate 4-semialdehyde + NADPH + H+ (R01775, EC 1.1.1.3). Catalysed by bifunctional aspartokinase / homoserine dehydrogenase 1: EIA51_04820.
4. L-Homoserine <=> O-Succinyl-L-homoserine. Succinyl-CoA + L-Homoserine <=> CoA + O-Succinyl-L-homoserine (R01777, EC 2.3.1.46). Catalysed by homoserine O-acetyltransferase/O-succinyltransferase: EIA51_05380.
5. O-Succinyl-L-homoserine <=> L-Cystathionine. O-Succinyl-L-homoserine + L-Cysteine <=> L-Cystathionine + Succinate (R03260, EC 2.5.1.48). Catalysed by cystathionine gamma-synthase: EIA51_08890.
6. From the product of step 3: L-Homoserine <=> O-Phospho-L-homoserine. ATP + L-Homoserine <=> ADP + O-Phospho-L-homoserine (R01771, EC 2.7.1.39). Catalysed by homoserine kinase: EIA51_04825.
7. O-Phospho-L-homoserine <=> L-Cystathionine. Reaction R13363. No gene is listed for this step.
8. L-Cystathionine <=> L-Homocysteine. L-Cystathionine + H2O <=> L-Homocysteine + Ammonia + Pyruvate (R01286, EC 4.4.1.13). Catalysed by cysteine-S-conjugate beta-lyase: EIA51_00190.
9. L-Homocysteine <=> L-Methionine. 5-Methyltetrahydropteroyltri-L-glutamate + L-Homocysteine <=> Tetrahydropteroyltri-L-glutamate + L-Methionine (R04405, EC 2.1.1.14). Catalysed by 5-methyltetrahydropteroyltriglutamate--homocysteine methyltransferase: EIA51_08140.

Reaction sequence 14
1. ADP <=> dADP. dADP + Thioredoxin disulfide + H2O <=> Thioredoxin + ADP (R02017, EC 1.17.4.1). Catalysed by ribonucleoside-diphosphate reductase alpha chain: EIA51_06595; ribonucleoside-diphosphate reductase beta chain: EIA51_05670.
2. dADP <=> dATP. ATP + dADP <=> ADP + dATP (R01137, EC 2.7.4.6). Catalysed by nucleoside-diphosphate kinase: EIA51_09085.
3. New starting compound: GDP <=> dGDP. dGDP + Thioredoxin disulfide + H2O <=> GDP + Thioredoxin (R02019, EC 1.17.4.1). Catalysed by ribonucleoside-diphosphate reductase alpha chain: EIA51_06595; ribonucleoside-diphosphate reductase beta chain: EIA51_05670.
4. dGDP <=> dGTP. ATP + dGDP <=> ADP + dGTP (R01857, EC 2.7.4.6). Catalysed by nucleoside-diphosphate kinase: EIA51_09085.
5. New starting compound: CDP <=> dCDP. dCDP + Thioredoxin disulfide + H2O <=> Thioredoxin + CDP (R02024, EC 1.17.4.1). Catalysed by ribonucleoside-diphosphate reductase alpha chain: EIA51_06595; ribonucleoside-diphosphate reductase beta chain: EIA51_05670.
6. dCDP <=> dCTP. ATP + dCDP <=> ADP + dCTP (R02326, EC 2.7.4.6). Catalysed by nucleoside-diphosphate kinase: EIA51_09085.
7. New starting compound: UDP <=> dUDP. dUDP + Thioredoxin disulfide + H2O <=> Thioredoxin + UDP (R02018, EC 1.17.4.1). Catalysed by ribonucleoside-diphosphate reductase alpha chain: EIA51_06595; ribonucleoside-diphosphate reductase beta chain: EIA51_05670.
8. dUDP <=> dUTP. ATP + dUDP <=> ADP + dUTP (R02331, EC 2.7.4.6). Catalysed by nucleoside-diphosphate kinase: EIA51_09085.

Reaction sequence 15
1. Oxaloacetate <=> Phosphoenolpyruvate. ATP + Oxaloacetate <=> ADP + Phosphoenolpyruvate + CO2 (R00341, EC 4.1.1.49). Catalysed by phosphoenolpyruvate carboxykinase (ATP): pckA (EIA51_01435).
2. Phosphoenolpyruvate <=> 2-Phospho-D-glycerate. Reaction R00658 (eno), as in step 9 of reaction sequence 8.
3. 2-Phospho-D-glycerate <=> 3-Phospho-D-glycerate. Reaction R01518 (EIA51_10195), as in step 8 of reaction sequence 8.
4. 3-Phospho-D-glycerate <=> 3-Phospho-D-glyceroyl phosphate. Reaction R01512 (pgk), as in step 7 of reaction sequence 8.
5. 3-Phospho-D-glyceroyl phosphate <=> D-Glyceraldehyde 3-phosphate. Reaction R01061 (EIA51_03175), as in step 6 of reaction sequence 8.
6. D-Glyceraldehyde 3-phosphate <=> Glycerone phosphate. Reaction R01015 (EIA51_01210), as in step 5 of reaction sequence 8.
7. Glycerone phosphate + D-Glyceraldehyde 3-phosphate <=> D-Fructose 1,6-bisphosphate. Reaction R01068 (EIA51_10335), as in step 4 of reaction sequence 8.
8. D-Fructose 1,6-bisphosphate <=> D-Fructose 6-phosphate. D-Fructose 1,6-bisphosphate + H2O <=> D-Fructose 6-phosphate + Orthophosphate (R00762, EC 3.1.3.11). Catalysed by fructose-1,6-bisphosphatase II: glpX (EIA51_00495); fructose-1,6-bisphosphatase I: EIA51_03940.

Reaction sequence 16
1. GTP <=> Formamidopyrimidine nucleoside triphosphate. Reaction R00428 (folE), as in step 1 of reaction sequence 2.
2. Formamidopyrimidine nucleoside triphosphate <=> 2,5-Diaminopyrimidine nucleoside triphosphate. Reaction R05046 (folE), as in step 2 of reaction sequence 2.
3. 2,5-Diaminopyrimidine nucleoside triphosphate <=> 2,5-Diamino-6-(5'-triphosphoryl-3',4'-trihydroxy-2'-oxopentyl)-amino-4-oxopyrimidine. Reaction R05048 (folE), as in step 3 of reaction sequence 2.
4. 2,5-Diamino-6-(5'-triphosphoryl-3',4'-trihydroxy-2'-oxopentyl)-amino-4-oxopyrimidine <=> 7,8-Dihydroneopterin 3'-triphosphate. Reaction R04639 (folE), as in step 4 of reaction sequence 2.
5. 7,8-Dihydroneopterin 3'-triphosphate <=> 6-Carboxy-5,6,7,8-tetrahydropterin. 7,8-Dihydroneopterin 3'-triphosphate + H2O <=> 6-Carboxy-5,6,7,8-tetrahydropterin + Acetaldehyde + Triphosphate (R09959, EC 4.1.2.50). Catalysed by 6-pyruvoyltetrahydropterin/6-carboxytetrahydropterin synthase: queD (EIA51_08860).
6. 6-Carboxy-5,6,7,8-tetrahydropterin <=> 7-Carboxy-7-carbaguanine. 6-Carboxy-5,6,7,8-tetrahydropterin <=> 7-Carboxy-7-carbaguanine + Ammonia (R10002, EC 4.3.99.3). Catalysed by 7-carboxy-7-deazaguanine synthase: EIA51_08855.
7. 7-Carboxy-7-carbaguanine <=> 7-Cyano-7-carbaguanine. 2 ATP + Ammonia + 7-Carboxy-7-carbaguanine <=> 2 AMP + 2 Diphosphate + 7-Cyano-7-carbaguanine (R09978, EC 6.3.4.20). Catalysed by 7-cyano-7-deazaguanine synthase: queC (EIA51_08865).
8. 7-Cyano-7-carbaguanine <=> 7-Aminomethyl-7-carbaguanine. 7-Aminomethyl-7-carbaguanine + 2 NADP+ <=> 7-Cyano-7-carbaguanine + 2 NADPH + 2 H+ (R07605, EC 1.7.1.13). Catalysed by 7-cyano-7-deazaguanine reductase: queF (EIA51_06170).

Reaction sequence 17
1. D-Fructose 6-phosphate <=> D-Glucosamine 6-phosphate. L-Glutamine + D-Fructose 6-phosphate <=> L-Glutamate + D-Glucosamine 6-phosphate (R00768, EC 2.6.1.16). Catalysed by glutamine---fructose-6-phosphate transaminase (isomerizing): glmS (EIA51_00930).
2. D-Glucosamine 6-phosphate <=> alpha-D-Glucosamine 1-phosphate. alpha-D-Glucosamine 1-phosphate <=> D-Glucosamine 6-phosphate (R02060, EC 5.4.2.10). Catalysed by phosphoglucosamine mutase: EIA51_05605.
3. alpha-D-Glucosamine 1-phosphate <=> N-Acetyl-alpha-D-glucosamine 1-phosphate. Acetyl-CoA + alpha-D-Glucosamine 1-phosphate <=> CoA + N-Acetyl-alpha-D-glucosamine 1-phosphate (R05332, EC 2.3.1.157). Catalysed by bifunctional UDP-N-acetylglucosamine pyrophosphorylase / glucosamine-1-phosphate N-acetyltransferase: glmU (EIA51_10665).
4. N-Acetyl-alpha-D-glucosamine 1-phosphate <=> UDP-N-acetyl-alpha-D-glucosamine. UTP + N-Acetyl-alpha-D-glucosamine 1-phosphate <=> Diphosphate + UDP-N-acetyl-alpha-D-glucosamine (R00416, EC 2.7.7.23). Catalysed by bifunctional UDP-N-acetylglucosamine pyrophosphorylase / glucosamine-1-phosphate N-acetyltransferase: glmU.
5. UDP-N-acetyl-alpha-D-glucosamine <=> UDP-N-acetyl-3-(1-carboxyvinyl)-D-glucosamine. Phosphoenolpyruvate + UDP-N-acetyl-alpha-D-glucosamine <=> UDP-N-acetyl-3-(1-carboxyvinyl)-D-glucosamine + Orthophosphate (R00660, EC 2.5.1.7). Catalysed by UDP-N-acetylglucosamine 1-carboxyvinyltransferase: murA (EIA51_03935).
6. UDP-N-acetyl-3-(1-carboxyvinyl)-D-glucosamine <=> UDP-N-acetylmuramate. UDP-N-acetylmuramate + NAD+ <=> UDP-N-acetyl-3-(1-carboxyvinyl)-D-glucosamine + NADH + H+ (R03191, EC 1.3.1.98). Catalysed by UDP-N-acetylmuramate dehydrogenase: EIA51_10230. Alternatively: UDP-N-acetylmuramate + NADP+ <=> UDP-N-acetyl-3-(1-carboxyvinyl)-D-glucosamine + NADPH + H+ (R03192, EC 1.3.1.98). Catalysed by UDP-N-acetylmuramate dehydrogenase: EIA51_10230.

Reaction sequence 18
1. UDP <=> dUDP. Reaction R02018 (EIA51_06595, EIA51_05670), as in step 7 of reaction sequence 14.
2. dUDP <=> dUTP. Reaction R02331 (EIA51_09085), as in step 8 of reaction sequence 14.
3. dUTP <=> dUMP. dUTP + H2O <=> dUMP + Diphosphate (R02100, EC 3.6.1.23). Catalysed by dUTP diphosphatase: EIA51_02895.
4. dUMP <=> dTMP. dUMP + 5,10-Methylenetetrahydrofolate <=> Dihydrofolate + dTMP (R02101, EC 2.1.1.45). Catalysed by thymidylate synthase: EIA51_08765.
5. dTMP <=> dTDP. ATP + dTMP <=> ADP + dTDP (R02094, EC 2.7.4.9). Catalysed by dTMP kinase: EIA51_09490.
6. dTDP <=> dTTP. ATP + dTDP <=> ADP + dTTP (R02093, EC 2.7.4.6). Catalysed by nucleoside-diphosphate kinase: EIA51_09085.

Reaction sequence 19
1. L-Glutamate <=> N-Acetyl-L-glutamate. Acetyl-CoA + L-Glutamate <=> CoA + N-Acetyl-L-glutamate (R00259, EC 2.3.1.1). Catalysed by amino-acid N-acetyltransferase: EIA51_05910.
2. N-Acetyl-L-glutamate <=> N-Acetyl-L-glutamate 5-phosphate. ATP + N-Acetyl-L-glutamate <=> ADP + N-Acetyl-L-glutamate 5-phosphate (R02649, EC 2.7.2.8). Catalysed by acetylglutamate kinase: argB (EIA51_02030).
3. N-Acetyl-L-glutamate 5-phosphate <=> N-Acetyl-L-glutamate 5-semialdehyde. N-Acetyl-L-glutamate 5-semialdehyde + Orthophosphate + NADP+ <=> N-Acetyl-L-glutamate 5-phosphate + NADPH + H+ (R03443, EC 1.2.1.38). Catalysed by N-acetyl-gamma-glutamyl-phosphate reductase: EIA51_02035.
4. N-Acetyl-L-glutamate 5-semialdehyde <=> N-Acetylornithine. N-Acetylornithine + 2-Oxoglutarate <=> N-Acetyl-L-glutamate 5-semialdehyde + L-Glutamate (R02283, EC 2.6.1.11). Catalysed by acetylornithine/N-succinyldiaminopimelate aminotransferase: EIA51_04125.
5. N-Acetylornithine <=> L-Ornithine. N-Acetylornithine + H2O <=> Acetate + L-Ornithine (R00669, EC 3.5.1.16). Catalysed by acetylornithine deacetylase: EIA51_02040.

Reaction sequence 20
1. IMP <=> Xanthosine 5'-phosphate. IMP + NAD+ + H2O <=> Xanthosine 5'-phosphate + NADH + H+ (R01130, EC 1.1.1.205). Catalysed by IMP dehydrogenase: guaB (EIA51_07510).
2. Xanthosine 5'-phosphate <=> GMP. ATP + Xanthosine 5'-phosphate + Ammonia <=> AMP + Diphosphate + GMP (R01230, EC 6.3.5.2). Catalysed by GMP synthase (glutamine-hydrolysing): EIA51_07530. Alternatively: ATP + Xanthosine 5'-phosphate + L-Glutamine + H2O <=> AMP + Diphosphate + GMP + L-Glutamate (R01231, EC 6.3.5.2). Catalysed by GMP synthase (glutamine-hydrolysing): EIA51_07530.
3. GMP <=> GDP. ATP + GMP <=> ADP + GDP (R00332, EC 2.7.4.8). Catalysed by guanylate kinase: EIA51_03180.
4. GDP <=> GTP. ATP + GDP <=> ADP + GTP (R00330, EC 2.7.4.6). Catalysed by nucleoside-diphosphate kinase: EIA51_09085.

Reaction sequence 21
1. UMP <=> UDP. ATP + UMP <=> ADP + UDP (R00158, EC 2.7.4.22). Catalysed by uridylate kinase: EIA51_08725.
2. UDP <=> UTP. ATP + UDP <=> ADP + UTP (R00156, EC 2.7.4.6). Catalysed by nucleoside-diphosphate kinase: EIA51_09085.
3. UTP <=> CTP. ATP + UTP + Ammonia <=> ADP + Orthophosphate + CTP (R00571, EC 6.3.4.2). Catalysed by CTP synthase: pyrG (EIA51_00215). Alternatively: ATP + UTP + L-Glutamine + H2O <=> ADP + Orthophosphate + CTP + L-Glutamate (R00573, EC 6.3.4.2). Catalysed by CTP synthase: pyrG.
4. CTP <=> CDP. ATP + CDP <=> ADP + CTP (R00570, EC 2.7.4.6). Catalysed by nucleoside-diphosphate kinase: EIA51_09085.

Reaction sequence 22
1. Sedoheptulose 7-phosphate <=> D-glycero-beta-D-manno-Heptose 7-phosphate (R05645, EC 5.3.1.28). Catalysed by D-sedoheptulose 7-phosphate isomerase: EIA51_02615.
2. D-glycero-beta-D-manno-Heptose 7-phosphate <=> D-glycero-beta-D-manno-Heptose 1,7-bisphosphate. ATP + D-glycero-beta-D-manno-Heptose 7-phosphate <=> ADP + D-glycero-beta-D-manno-Heptose 1,7-bisphosphate (R05646, EC 2.7.1.167). Catalysed by D-beta-D-heptose 7-phosphate kinase / D-beta-D-heptose 1-phosphate adenosyltransferase: hldE (EIA51_05075).
3. D-glycero-beta-D-manno-Heptose 1,7-bisphosphate <=> D-glycero-beta-D-manno-Heptose 1-phosphate. D-glycero-beta-D-manno-Heptose 1,7-bisphosphate + H2O <=> D-glycero-beta-D-manno-Heptose 1-phosphate + Orthophosphate (R05647, EC 3.1.3.82). Catalysed by D-glycero-D-manno-heptose 1,7-bisphosphate phosphatase: EIA51_00240.
4. D-glycero-beta-D-manno-Heptose 1-phosphate <=> ADP-D-glycero-beta-D-manno-heptose. ATP + D-glycero-beta-D-manno-Heptose 1-phosphate <=> Diphosphate + ADP-D-glycero-beta-D-manno-heptose (R05644, EC 2.7.7.70). Catalysed by D-beta-D-heptose 7-phosphate kinase / D-beta-D-heptose 1-phosphate adenosyltransferase: hldE.
5. ADP-D-glycero-beta-D-manno-heptose <=> ADP-L-glycero-beta-D-manno-heptose (R05176, EC 5.1.3.20). Catalysed by ADP-L-glycero-D-manno-heptose 6-epimerase: EIA51_01280.

Reaction sequence 23
1. beta-D-Glucose 6-phosphate <=> D-Glucono-1,5-lactone 6-phosphate. beta-D-Glucose 6-phosphate + NADP+ <=> D-Glucono-1,5-lactone 6-phosphate + NADPH + H+ (R02736, EC 1.1.1.363, 1.1.1.49). Catalysed by glucose-6-phosphate 1-dehydrogenase: EIA51_01375. Alternatively: beta-D-Glucose 6-phosphate + NAD+ <=> D-Glucono-1,5-lactone 6-phosphate + NADH + H+ (R10907, EC 1.1.1.363). Catalysed by glucose-6-phosphate 1-dehydrogenase: EIA51_01375.
2. D-Glucono-1,5-lactone 6-phosphate <=> 6-Phospho-D-gluconate. D-Glucono-1,5-lactone 6-phosphate + H2O <=> 6-Phospho-D-gluconate (R02035, EC 3.1.1.31). Catalysed by 6-phosphogluconolactonase: pgl (EIA51_01370).
3. 6-Phospho-D-gluconate <=> D-Ribulose 5-phosphate. 6-Phospho-D-gluconate + NADP+ <=> D-Ribulose 5-phosphate + CO2 + NADPH + H+ (R01528, EC 1.1.1.44). Catalysed by 6-phosphogluconate dehydrogenase: gnd (EIA51_01355). Alternatively: 6-Phospho-D-gluconate + NAD+ <=> D-Ribulose 5-phosphate + CO2 + NADH + H+ (R10221, EC 1.1.1.343). Catalysed by 6-phosphogluconate dehydrogenase: gnd.

Reaction sequence 24
1. Pantothenate <=> D-4'-Phosphopantothenate. ATP + Pantothenate <=> ADP + D-4'-Phosphopantothenate (R03018, EC 2.7.1.33). Catalysed by type I pantothenate kinase: coaA (EIA51_00875).
2. D-4'-Phosphopantothenate <=> (R)-4'-Phosphopantothenoyl-L-cysteine. CTP + D-4'-Phosphopantothenate + L-Cysteine <=> CMP + Diphosphate + (R)-4'-Phosphopantothenoyl-L-cysteine (R04231, EC 6.3.2.5). Catalysed by phosphopantothenoylcysteine decarboxylase / phosphopantothenate---cysteine ligase: coaBC (EIA51_02900).
3. (R)-4'-Phosphopantothenoyl-L-cysteine <=> Pantetheine 4'-phosphate. (R)-4'-Phosphopantothenoyl-L-cysteine <=> Pantetheine 4'-phosphate + CO2 (R03269, EC 4.1.1.36). Catalysed by phosphopantothenoylcysteine decarboxylase / phosphopantothenate---cysteine ligase: coaBC.
4. Pantetheine 4'-phosphate <=> Dephospho-CoA. ATP + Pantetheine 4'-phosphate <=> Diphosphate + Dephospho-CoA (R03035, EC 2.7.7.3). Catalysed by pantetheine-phosphate adenylyltransferase: EIA51_00865.
5. Dephospho-CoA <=> CoA. ATP + Dephospho-CoA <=> ADP + CoA (R00130, EC 2.7.1.24). Catalysed by dephospho-CoA kinase: EIA51_08545.

Reaction sequence 25
1. Pimeloyl-[acyl-carrier protein] <=> 8-Amino-7-oxononanoate. Pimeloyl-[acyl-carrier protein] + L-Alanine <=> 8-Amino-7-oxononanoate + Acyl-carrier protein + CO2 (R10124, EC 2.3.1.47). Catalysed by 8-amino-7-oxononanoate synthase: bioF (EIA51_03140).
2. New starting compound: Pimeloyl-CoA <=> 8-Amino-7-oxononanoate. Pimeloyl-CoA + L-Alanine <=> 8-Amino-7-oxononanoate + CoA + CO2 (R03210, EC 2.3.1.47). Catalysed by 8-amino-7-oxononanoate synthase: bioF.
3. 8-Amino-7-oxononanoate <=> 7,8-Diaminononanoate. S-Adenosyl-L-methionine + 8-Amino-7-oxononanoate <=> S-Adenosyl-4-methylthio-2-oxobutanoate + 7,8-Diaminononanoate (R03231, EC 2.6.1.62). Catalysed by adenosylmethionine---8-amino-7-oxononanoate aminotransferase: EIA51_03145.
4. 7,8-Diaminononanoate <=> Dethiobiotin. ATP + 7,8-Diaminononanoate + CO2 <=> ADP + Orthophosphate + Dethiobiotin (R03182, EC 6.3.3.3). Catalysed by dethiobiotin synthetase: bioD (EIA51_03125).
5. Dethiobiotin <=> Biotin. Dethiobiotin + Sulfur donor + 2 S-Adenosyl-L-methionine + 2 e- + 2 H+ <=> Biotin + 2 L-Methionine + 2 5'-Deoxyadenosine (R01078, EC 2.8.1.6). Catalysed by biotin synthase: bioB (EIA51_07175).

Reaction sequence 26
1. Ascorbate <=> L-Ascorbate 6-phosphate. Protein N(pi)-phospho-L-histidine + Ascorbate <=> Protein histidine + L-Ascorbate 6-phosphate (R07671, EC 2.7.1.194). Catalysed by ascorbate PTS system EIIA or EIIAB component: EIA51_10100; ascorbate PTS system EIIB component: EIA51_10095.
2. L-Ascorbate 6-phosphate <=> 3-Dehydro-L-gulonate 6-phosphate. L-Ascorbate 6-phosphate + H2O <=> 3-Dehydro-L-gulonate 6-phosphate (R07677, EC 3.1.1.-). Catalysed by L-ascorbate 6-phosphate lactonase: EIA51_10090.
3. 3-Dehydro-L-gulonate 6-phosphate <=> L-Xylulose 5-phosphate. 3-Dehydro-L-gulonate 6-phosphate + H+ <=> L-Xylulose 5-phosphate + CO2 (R07125, EC 4.1.1.85). Catalysed by 3-dehydro-L-gulonate-6-phosphate decarboxylase: EIA51_10105.
4. L-Xylulose 5-phosphate <=> L-Ribulose 5-phosphate. L-Ribulose 5-phosphate <=> L-Xylulose 5-phosphate (R03244, EC 5.1.3.22). Catalysed by L-ribulose-5-phosphate 3-epimerase: EIA51_10080, EIA51_11255.
5. L-Ribulose 5-phosphate <=> D-Xylulose 5-phosphate (R05850, EC 5.1.3.4). Catalysed by L-ribulose-5-phosphate 4-epimerase: araD (EIA51_10075), araD (EIA51_11260).

Reaction sequence 27
1. GTP <=> (8S)-3',8-Cyclo-7,8-dihydroguanosine 5'-triphosphate. GTP + S-Adenosyl-L-methionine + Reduced acceptor <=> (8S)-3',8-Cyclo-7,8-dihydroguanosine 5'-triphosphate + 5'-Deoxyadenosine + L-Methionine + Acceptor (R09394, EC 4.1.99.22). Catalysed by GTP 3',8-cyclase: moaA (EIA51_05285).
2. (8S)-3',8-Cyclo-7,8-dihydroguanosine 5'-triphosphate <=> Precursor Z. (8S)-3',8-Cyclo-7,8-dihydroguanosine 5'-triphosphate + H2O <=> Precursor Z + Diphosphate (R11372, EC 4.6.1.17). Catalysed by cyclic pyranopterin monophosphate synthase: moaC (EIA51_05290).

The pathway described above: Metabolic pathways - Avibacterium paragallinarum
KEGG pathway apag01100
